Cardiolipin Biosynthesis CL(i-12:0/a-13:0/a-15:0/i-20:0) (SMP0049496, PW050404)

Organism: Homo sapiens
Category: Disease

Reactions and transport:
1. NADH + Dihydroxyacetone phosphate + Hydrogen Ion => NAD + Glycerol 3-phosphate; catalyst: Glycerol-3-phosphate dehydrogenase [NAD(+)], cytoplasmic (GPD1)
2. Isododecanoyl-CoA + Glycerol 3-phosphate => Coenzyme A + LPA(i-12:0/0:0); catalyst: Glycerol-3-phosphate acyltransferase 1, mitochondrial (GPAM)
3. LPA(i-12:0/0:0) + Anteisotridecanoyl-CoA => Coenzyme A + PA(i-12:0/a-13:0); catalyst: 1-acyl-sn-glycerol-3-phosphate acyltransferase epsilon (AGPAT5)
4. Cytidine triphosphate + PA(i-12:0/a-13:0) => CDP-DG(i-12:0/a-13:0) + Pyrophosphate; catalyst: Phosphatidate cytidylyltransferase 2 (CDS2); EC 2.7.7.41
5. CDP-DG(i-12:0/a-13:0) + Glycerol 3-phosphate => Cytidine monophosphate + PGP(i-12:0/a-13:0); catalyst: CDP-diacylglycerol--glycerol-3-phosphate 3-phosphatidyltransferase, mitochondrial (PGS1); EC 2.7.8.5
6. Water + PGP(i-12:0/a-13:0) => PG(i-12:0/a-13:0) + Phosphate; catalyst: Phosphatidylglycerophosphatase and protein-tyrosine phosphatase 1 (PTPMT1)
7. PG(i-12:0/a-13:0) + CDP-DG(a-15:0/i-20:0) => Cytidine monophosphate + CL(i-12:0/a-13:0/a-15:0/i-20:0); catalyst: Cardiolipin synthase (CRLS1)

Linked pathways:
Glycolysis via Dihydroxyacetone phosphate

Proteins:
Phosphatidate cytidylyltransferase 2 (CDS2, O95674); Cardiolipin synthase (CRLS1, Q9UJA2); CDP-diacylglycerol--glycerol-3-phosphate 3-phosphatidyltransferase, mitochondrial (PGS1, Q32NB8); Glycerol-3-phosphate acyltransferase 1, mitochondrial (GPAM, Q9HCL2); Glycerol-3-phosphate dehydrogenase [NAD(+)], cytoplasmic (GPD1, P21695); Phosphatidylglycerophosphatase and protein-tyrosine phosphatase 1 (PTPMT1, Q8WUK0); 1-acyl-sn-glycerol-3-phosphate acyltransferase epsilon (AGPAT5, Q9NUQ2)

Metabolites:
Anteisotridecanoyl-CoA; CDP-DG(a-15:0/i-20:0); CDP-DG(i-12:0/a-13:0); CL(i-12:0/a-13:0/a-15:0/i-20:0); Coenzyme A; Cytidine monophosphate; Cytidine triphosphate; Dihydroxyacetone phosphate; Glycerol 3-phosphate; Hydrogen Ion; Isododecanoyl-CoA; LPA(i-12:0/0:0); NAD; NADH; PA(i-12:0/a-13:0); PG(i-12:0/a-13:0); PGP(i-12:0/a-13:0); Phosphate; Pyrophosphate; Water

Description:
Cardiolipin (CL) is an important component of the inner mitochondrial membrane where it constitutes about 20% of the total lipid composition. It is essential for the optimal function of numerous enzymes that are involved in mitochondrial energy metabolism. (Wikipedia) Cardiolipin biosynthesis occurs mainly in the mitochondria, but there also exists an alternative synthesis route for CDP-diacylglycerol that takes place in the endoplasmic reticulum. This second route may supplement this pathway. All membrane-localized enzymes are coloured dark green in the image. First, dihydroxyacetone phosphate (or glycerone phosphate) from glycolysis is used by the cytosolic enzyme glycerol-3-phosphate dehydrogenase [NAD(+)] to synthesize sn-glycerol 3-phosphate. Second, the mitochondrial outer membrane enzyme glycerol-3-phosphate acyltransferase esterifies an acyl-group to the sn-1 position of sn-glycerol 3-phosphate to form 1-acyl-sn-glycerol 3-phosphate (lysophosphatidic acid or LPA). Third, the enzyme 1-acyl-sn-glycerol-3-phosphate acyltransferase converts LPA into phosphatidic acid (PA or 1,2-diacyl-sn-glycerol 3-phosphate) by esterifying an acyl-group to the sn-2 position of the glycerol backbone. PA is then transferred to the inner mitochondrial membrane to continue cardiolipin synthesis. Fourth, magnesium-dependent phosphatidate cytidylyltransferase catalyzes the conversion of PA into CDP-diacylglycerol. Fifth, CDP-diacylglycerol--glycerol-3-phosphate 3-phosphatidyltransferase synthesizes phosphatidylglycerophosphate (PGP). Sixth, phosphatidylglycerophosphatase and protein-tyrosine phosphatase dephosphorylates PGP to form phosphatidylglycerol (PG). Last, cardiolipin synthase catalyzes the synthesis of cardiolipin by transferring a phosphatidyl group from a second CDP-diacylglycerol to PG. It requires a divalent metal cation cofactor. Newly synthesized cardiolipins undergo remodeling, a process carried out by the enzyme tafazzin. A mutated tafazzin gene disrupts this post-synthetic remodeling and causes Barth syndrome (BTHS), an X-linked human disease (PMID: 16973164). BTHS patients seem to lack acyl specificity and consequently, many potential cardiolipin species can exist (PMID: 16226238).

References:
PMID 16678169, PMID 21173190, PMID 22409430, PMID 18238778, PMID 16460752, PMID 24549054, PMID 7772607, PMID 14702039, PMID 17974005